Lactobacillus rhamnosus strain ASCC 3016 (Tjmoutinho/Lactobacillus): Peptidoglycan biosynthesis
Organism: Lacticaseibacillus rhamnosus
7 reactions and 5 genes.
The model file names no subsystems; reactions are grouped by the subsystem or pathway that their identifiers have in BiGG, VMH, KEGG or MetaCyc, so a group may be only a fragment of its pathway.

- ATP + L-Lysine + UDP-N-acetylmuramoyl-L-alanyl-D-glutamate <=> ADP + Phosphate + H+ + UDP-N-acetylmuramoyl-L-alanyl-D-glutamyl-L-lysine in the cytosol. UDP-N-acetylmuramoyl-L-alanyl-D-glutamate:L-lysine gamma-ligase (ADP-forming) (EC 6.3.2.7), encoded by 47715_._209_._peg_._557.
- H2O + Bactoprenyl diphosphate => Phosphate + 2 H+ + Undecaprenylphosphate in the cytosol. Undecaprenyl-diphosphate phosphohydrolase (EC 3.6.1.27), encoded by 47715_._209_._peg_._2183.
- Undecaprenylphosphate + UDPMurAc(oyl-L-Ala-D-gamma-Glu-L-Lys-D-Ala-D-Ala) <=> UMP + MurAc(oyl-L-Ala-D-gamma-Glu-L-Lys-D-Ala-D-Ala)-diphospho- undecaprenol in the cytosol. UDPMurAc(oyl-L-Ala-D-gamma-Glu-L-Lys-D-Ala-D-Ala):undecaprenyl-phosphate phospho-N-acetylmuramoyl-pentapeptide-transferase (EC 2.7.8.13), encoded by 47715_._209_._peg_._1920.
- Undecaprenylphosphate + UDP-N-acetylmuramoyl-L-alanyl-D-glutamyl-6-carboxy-L-lysyl-D-alanyl- D-alanine <=> UMP + Undecaprenyl-diphospho-N-acetylmuramoyl-L-alanyl-D-glutamyl-meso-2-6-diaminopimeloyl-D-alanyl-D-alanine in the cytosol. UDP-N-acetylmuramoyl-L-alanyl-gamma-D-glutamyl-meso-2,6-diaminopimeloyl-D-alanyl-D-alanine:undecaprenyl-phosphate phospho-N-acetylmuramoyl-pentapeptide-transferase (EC 2.7.8.13), encoded by 47715_._209_._peg_._1920.
- UDP-N-acetylglucosamine + Undecaprenyl-diphospho-N-acetylmuramoyl-L-alanyl-D-glutamyl-meso-2-6-diaminopimeloyl-D-alanyl-D-alanine <=> UDP + Undecaprenyl-diphospho-N-acetylmuramoyl--N-acetylglucosamine-L-ala-D-glu-meso-2-6-diaminopimeloyl-D-ala-D-ala in the cytosol. UDP-N-acetyl-D-glucosamine:undecaprenyl-diphospho-N-acetylmuramoyl-L-alanyl-gamma-D-glutamyl-meso-2,6-diaminopimeloyl-D-alanyl-D-alanine 4-beta-N-acetylglucosaminlytransferase (EC 2.4.1.227), encoded by 47715_._209_._peg_._1922.
- UDP-N-acetylglucosamine + MurAc(oyl-L-Ala-D-gamma-Glu-L-Lys-D-Ala-D-Ala)-diphospho- undecaprenol <=> UDP + Undecaprenyl-diphospho-N-acetylmuramoyl-(N-acetylglucosamine)-L-alanyl-gamma-D-glutamyl-L-lysyl-D-alanyl-D-alanine in the cytosol. UDP-N-acetyl-D-glucosamine:N-acetyl-alpha-D-muramyl(oyl-L-Ala-gamma-D-Glu-L-Lys-D-Ala-D-Ala)-diphosphoundecaprenol 4-beta-N-acetylglucosaminlytransferase (EC 2.4.1.227), encoded by 47715_._209_._peg_._1922.
- ATP + NH3 + Undecaprenyl-diphospho-N-acetylmuramoyl-(N-acetylglucosamine)-L-alanyl-gamma-D-glutamyl-L-lysyl-D-alanyl-D-alanine => ADP + Phosphate + H+ + Undecaprenyl-diphospho-N-acetylmuramoyl-(N-acetylglucosamine)-L-alanyl-D-isoglutaminyl-L-lysyl-D-alanyl-D-alanine in the cytosol. Undecaprenyl-diphospho-N-acetylmuramoyl-(N-acetylglucosamine)-L-alanyl-gamma-D-glutamyl-L-lysyl-D-alanyl-D-alanine:ammonia ligase (ADP-forming) (EC 6.3.5.-), encoded by 47715_._209_._peg_._2784.

Genes: 47715_._209_._peg_._1922, 47715_._209_._peg_._1920, 47715_._209_._peg_._557, 47715_._209_._peg_._2784, 47715_._209_._peg_._2183